One subsystem of PlantCoreMetabolism v1.3.0 (Toepfer-Lab/cobramod), a genome-scale metabolic model of an organism or community that the file does not name: 4 reactions.

reaction | equation | compartment | EC | gene rule | PMID
ASPAMINOTRANS-RXN:Aspartate aminotransferase | L-ASPARTATE + 2-KETOGLUTARATE <-> L-Glutamate + OXALACETIC_ACID | mitochondrion | 2.6.1.1 | - | -
ASPAMINOTRANS-RXN:Aspartate aminotransferase | L-ASPARTATE + 2-KETOGLUTARATE <-> OXALACETIC_ACID + L-Glutamate | plastid | 2.6.1.1 | - | -
ASPAMINOTRANS-RXN:Aspartate aminotransferase | L-ASPARTATE + 2-KETOGLUTARATE <-> OXALACETIC_ACID + L-Glutamate | peroxisome | 2.6.1.1 | - | -
ASPAMINOTRANS-RXN:Aspartate aminotransferase | 2-KETOGLUTARATE + L-ASPARTATE <-> L-Glutamate + OXALACETIC_ACID | cytoplasm | 2.6.1.1 | - | -

Subsystem: glutamatedegradationII